# Degradation of aromatic compounds - Empedobacter haloabium
KEGG pathway ehb01220
Organism: Empedobacter haloabium (Prokaryotes > Bacteria > Betaproteobacteria > unclassified Telluria group)
The steps and any description are KEGG's general ones. This genome's genes are matched to them by orthology.
Class: Pathway map

Microorganisms are known to be capable of degrading diverse chemical substances including man-made chemicals in the environment that are mostly aromatic compounds. This diagram illustrates combination patterns of reaction modules for biodegradation of aromatic compounds, consisting of three main types of ring dihydroxylation modules, followed by meta- or ortho-cleavage modules, together with an optional preprocessing module for converting methyl group to carboxyl group on the aromatic ring.

Reactions
* Naphthalene => cis-1,2-Dihydronaphthalene-1,2-diol. Naphthalene + Oxygen + NADH + H+ <=> cis-1,2-Dihydronaphthalene-1,2-diol + NAD+ (R02968, EC 1.14.12.12). Catalysed by naphthalene 1,2-dioxygenase ferredoxin reductase component: E7V67_009695.
* 2-Carboxy-2,5-dihydro-5-oxofuran-2-acetate => 2-Oxo-2,3-dihydrofuran-5-acetate. 2-Carboxy-2,5-dihydro-5-oxofuran-2-acetate <=> 2-Oxo-2,3-dihydrofuran-5-acetate + CO2 (R03470, EC 4.1.1.44). Catalysed by 4-carboxymuconolactone decarboxylase: E7V67_002260.
* Phenol => 4-Hydroxybenzoate. 4-Hydroxybenzoate <=> Phenol + CO2 (R01238, EC 4.1.1.61). Catalysed by flavin prenyltransferase: E7V67_026415.
* 1-Methylnaphthalene => cis-1,2-Dihydroxy-1,2-dihydro-8-methylnaphthalene. 1-Methylnaphthalene + Oxygen + NADH + H+ <=> cis-1,2-Dihydroxy-1,2-dihydro-8-methylnaphthalene + NAD+ (R06909, EC 1.14.12.12). Catalysed by naphthalene 1,2-dioxygenase ferredoxin reductase component: E7V67_009695.
* 1-Hydroxymethylnaphthalene => 1-Naphthaldehyde. 1-Hydroxymethylnaphthalene + NAD+ <=> 1-Naphthaldehyde + NADH + H+ (R06917, EC 1.1.1.1). Catalysed by S-(hydroxymethyl)glutathione dehydrogenase / alcohol dehydrogenase: E7V67_003570; alcohol dehydrogenase, propanol-preferring: E7V67_014830.
* (2-Naphthyl)methanol => 2-Naphthaldehyde. (2-Naphthyl)methanol + NAD+ <=> 2-Naphthaldehyde + NADH + H+ (R06927, EC 1.1.1.1). Catalysed by S-(hydroxymethyl)glutathione dehydrogenase / alcohol dehydrogenase: E7V67_003570; alcohol dehydrogenase, propanol-preferring: E7V67_014830.
* Nitrobenzene => Catechol. Nitrobenzene + Oxygen + NADH + H+ <=> Catechol + Nitrite + NAD+ (R07706, EC 1.14.12.23). Catalysed by naphthalene 1,2-dioxygenase ferredoxin reductase component: E7V67_009695.
* 2,4-Dinitrotoluene => 4-Methyl-5-nitrocatechol. 2,4-Dinitrotoluene + NADH + Oxygen + H+ <=> 4-Methyl-5-nitrocatechol + NAD+ + Nitrite (R09233, EC 1.14.12.24). Catalysed by naphthalene 1,2-dioxygenase ferredoxin reductase component: E7V67_009695.
